One subsystem of ih1_transposed_filled_constrained (YahyaFarooqi/AntiGEM), a genome-scale metabolic model of Bacillus subtilis subsp. subtilis str. 168: 7 reactions and 6 genes.
The model file names no subsystems; reactions are grouped by the subsystem or pathway that their identifiers have in BiGG, VMH, KEGG or MetaCyc, so a group may be only a fragment of its pathway.

1. Cytosine 5 methyltransferase, EC 2.1.1.37
   S-Adenosyl-L-methionine + Cytosine ⇌ 5-Methylcytosine + S-Adenosyl-L-homocysteine + H+  (cytosol)
   Genes: mtbP [BSU20250]

2. Homoserine O-succinyltransferase, EC 2.3.1.46
   L-Homoserine + Succinyl-CoA ⇌ CoA + O-Succinyl-L-homoserine  (cytosol)
   Genes: metAA [BSU21910]

3. O succinylhomoserine lyase  H2S, EC 2.5.1.48, 2.5.1.-
   Hydrogen sulfide + O-Succinyl-L-homoserine → L-Homocysteine + Succinate  (cytosol)
   Genes: metI [BSU11870]

4. Cystathionine beta synthase, EC 4.2.1.22
   L-Homocysteine + L-Serine → L-Cystathionine + H2O  (cytosol)
   Genes: mccA [BSU27260]

5. Cystathionine g lyase, EC 4.4.1.1
   L-Cystathionine + H2O → 2-Oxobutanoate + L-Cysteine + Ammonium  (cytosol)
   Genes: mccB [BSU27250]

6. Methionine synthase, EC 2.1.1.13
   5-Methyltetrahydrofolate + L-Homocysteine → H+ + L-Methionine + 5,6,7,8-Tetrahydrofolate  (cytosol)
   Genes: metE [BSU13180]

7. O succinylhomoserine lyase  elimination   reversible, EC 4.2.99.9, 2.5.1.48
   H2O + O-Succinyl-L-homoserine → 2-Oxobutanoate + H+ + Ammonium + Succinate  (cytosol)
   Genes: metI [BSU11870]

Genes: mccB, mccA, mtbP, metAA, metE, metI

Subsystem: Methionine Metabolism